Nucleotides in an organism or community that the file does not name
Subsystem of SRR9275450.asm1 (Gibbons-Lab/2021_microbiome_course_data), a genome-scale metabolic model of an organism or community that the file does not name. It holds 3 reactions and 1 gene.
The model file names no subsystems; reactions are grouped by the subsystem or pathway that their identifiers have in BiGG, VMH, KEGG or MetaCyc, so a group may be only a fragment of its pathway.

- DAMP + DATP ⇌ 2 DADP in the cytosol. Adenylate kinase (d form), encoded by k141_21_80. MetaNetX MNXR95454.
- CMP + CTP ⇌ 2 CDP in the cytosol. Adenylate kinase, encoded by k141_21_80. MetaNetX MNXR96876.
- CTP + DCMP ⇌ CDP + DCDP in the cytosol. Adenylate kinase, encoded by k141_21_80. MetaNetX MNXR97054.